pair6_20-280REF (csiro/PLUM), a genome-scale metabolic model of Pseudomonas aeruginosa PAO1: subsystems with one or two reactions
The model file names no subsystems; reactions are grouped by the subsystem or pathway that their identifiers have in BiGG, VMH, KEGG or MetaCyc, so a group may be only a fragment of its pathway.

- LL-2,6-Diaminoheptanedioate <-> meso-2,6-Diaminoheptanedioate in the cytosol. diaminopimelate epimerase (EC 5.1.1.7), encoded by dapF [PA5278].
- L 2 Aminoadipate C6H10NO4 + ATP + H+ + Nicotinamide adenine dinucleotide - reduced -> L 2 Aminoadipate 6 semialdehyde C6H11NO3 + AMP C10H12N5O7P + Nicotinamide adenine dinucleotide + Diphosphate in the cytosol. L aminoadipate semialdehyde dehydrogenase  NADH (EC 1.2.1.31), no gene assigned.
Subsystem: Threonine and Lysine Metabolism

- Malonyl-CoA + acyl carrier protein <-> Coenzyme A + Malonyl-[acyl-carrier protein] in the cytosol. Malonyl-CoA-ACP transacylase (EC 2.3.1.-, 2.3.1.0, 2.3.1.39), encoded by fabD [PA2968].
- 0.02 Phosphatidate (E.coli) + CTP C9H12N3O14P3 + H+ -> 0.02 CDPdiacylglycerol (E coli) + Diphosphate in the cytosol. CDP-Diacylglycerol synthetase (Ecoli), no gene assigned.
Subsystem: Membrane Lipid Metabolism

- N-(5-Phospho-D-ribosyl)anthranilate <-> 1-(2-Carboxyphenylamino)-1-deoxy-D-ribulose 5-phosphate in the cytosol. phosphoribosylanthranilate isomerase (EC 5.3.1.24), encoded by trpF [PA3113].
Subsystem: Phenylalanine, tyrosine and tryptophan biosynthesis

- Sulfate [extracellular space] + ATP [cytosol] + H2O [cytosol] -> Sulfate [cytosol] + ADP [cytosol] + H+ [cytosol] + Phosphate [cytosol]. sulfate transport via ABC system (EC 3.6.3.25), encoded by cysA [PA0280] and cysP [PA1493] and cysT [PA0282] and cysW [PA0281] and sbp [PA0283].
Subsystem: Transport

- 5-Phospho-alpha-D-ribose 1-diphosphate + ATP -> Diphosphate + 1-(5-Phosphoribosyl)-ATP in the cytosol. ATP phosphoribosyltransferase (EC 2.4.2.17), encoded by hisG [PA4449].
Subsystem: Histidine metabolism

- S-Adenosyl-L-methionine + DNA -> S-Adenosyl-L-homocysteine + DNA 5-methylcytosine + H+ in the cytosol. DNA (cytosine-5-)-methyltransferase (EC 2.1.1.37), no gene assigned.
- 2-keto-4-methylthiobutyrate + H+ + Nicotinamide adenine dinucleotide - reduced -> 2-hydroxy-4-methylthiobutyrate + Nicotinamide adenine dinucleotide in the cytosol. 4-Methylthio-2-oxobutanoate reductase, no gene assigned.
Subsystem: Amino acid metabolism: Cysteine and Methionine metabolism

- Phosphatidylcholine(20:5(5Z,8Z,11Z,14Z,17Z)/18:4(6Z,9Z,12Z,15Z)) + H2O -> 1-20:5(5Z,8Z,11Z,14Z,17Z)-2-lysophosphatidylcholine + Stearidonic acid C18:4, n-3 + H+ in the cytosol. Phospholipase A2 (20:5(5Z,8Z,11Z,14Z,17Z)/18:4(6Z,9Z,12Z,15Z)) (phosphatidylcholine), no gene assigned.
Subsystem: Fatty acid biosynthesis: Long chain omega-3 synthesis

- 5alpha-androstane-3,17-dione + H+ + Nicotinamide adenine dinucleotide phosphate - reduced -> Andrstrn c + Nicotinamide adenine dinucleotide phosphate in the cytosol. 3 (Or 17)Alpha-Hydroxysteroid Dehydrogenase, no gene assigned.
- Prgnlone c + H+ + Nicotinamide adenine dinucleotide phosphate - reduced + O2 -> 17alpha-Hydroxypregnenolone + H2O + Nicotinamide adenine dinucleotide phosphate in the cytosol. Steroid 17Alpha-Monooxygenase, no gene assigned.
Subsystem: ANDROGEN AND ESTROGEN SYNTHESIS AND METABOLISM

- (Hydroxymethylphenyl)succinyl-CoA + Nicotinamide adenine dinucleotide -> O-Succinylbenzoyl-CoA + H+ + Nicotinamide adenine dinucleotide - reduced in the cytosol. 2-[hydroxy(phenyl)methyl]-succinyl-CoA dehydrogenase, no gene assigned.
- Phenylphosphate + CO2 + H2O -> 4-Hydroxybenzoate + H+ + Phosphate in the cytosol. Phenylphosphate carboxylase (EC 6.4.1.-), no gene assigned.
Subsystem: Aromatic Compound degradation

- O2 + Vaccenyl coenzyme A + H+ + Nicotinamide adenine dinucleotide - reduced -> Linoelaidyl coenzyme A + 2 H2O + Nicotinamide adenine dinucleotide in the cytosol. Fatty acyl-CoA desaturase (n-C18:1CoA -> n-C18:2CoA), no gene assigned.
- Octanoyl-ACP (n-C8:0ACP) + 3 H+ + Malonyl-CoA + 2 Nicotinamide adenine dinucleotide phosphate - reduced -> Decanoyl-ACP (n-C10:0ACP) + CO2 + Coenzyme A + H2O + 2 Nicotinamide adenine dinucleotide phosphate in the cytosol. Fatty acid biosynthesis (n-C10:0ACP), no gene assigned.
Subsystem: Fatty acid elongation

- 2-Oxoglutarate + Beta-Alanine -> Malonate semialdehyde + L-Glutamate in the cytosol. 3-Aminopropanoate 2-oxoglutarate aminotransferase, no gene assigned.
Subsystem: Alanine, aspartate and glutamate metabolism

- Deoxyadenosine + Phosphate -> 2-Deoxy-D-ribose 1-phosphate + Adenine in the cytosol. Purine-nucleoside phosphorylase (Deoxyadenosine) (EC 2.4.2.1), no gene assigned.
- GTP C10H12N5O14P3 + Cytidine -> CMP + GDP C10H12N5O11P2 + H+ in the cytosol. Cytidine kinase (GTP) (EC 2.7.1.213, 2.7.1.48), no gene assigned.
Subsystem: Nucleotide Salvage Pathway

- 2 GDP D rhamnose + Rhamnosyl alpha 1 3 N acetyl glucosamine undecaprenyl diphosphate -> 3n Rhamnosyl alfa 1 3 N acetyl glucosamine undecaprenyl diphosphate + 2 GMP C10H12N5O8P in the cytosol. Alpha D rhamnosyltransferase  WbpY  Pseudomonas specific, no gene assigned.
Subsystem: Cell Envelope Biosynthesis, O antigen Biosynthesis

- L-Glutamine + TRNA(Gln) + ATP -> AMP C10H12N5O7P + L-Glutaminyl-tRNA(Gln) + Diphosphate in the cytosol. Glutaminyl-tRNA synthetase (EC 6.1.1.18), no gene assigned.
- L-Isoleucine + TRNA(Ile) + ATP -> L-Isoleucyl-tRNA(Ile) + AMP C10H12N5O7P + Diphosphate in the cytosol. Isoleucyl-tRNA synthetase (EC 6.1.1.5), no gene assigned.
Subsystem: tRNA charging

- Urate Radical + H2O -> Hydroxide ion HO + Urate C5H4N4O3 in the cytosol. HMR 6607, no gene assigned.
- Xanthine + H2O + O2 -> Hydrogen peroxide + Urate C5H4N4O3 in the cytosol. Xanthine  oxidase (EC 1.17.3.2), no gene assigned.
Subsystem: Purine catabolism

- 5,10-Methenyltetrahydrofolate + N1-(5-Phospho-D-ribosyl)glycinamide + H2O -> N2-Formyl-N1-(5-phospho-D-ribosyl)glycinamide + 5,6,7,8-Tetrahydrofolate + 2 H+ in the cytosol. FGFT_1, no gene assigned.
Subsystem: One carbon pool by folate

- (S)-Methylmalonate semialdehyde + L-Alanine -> L-3-Amino-isobutanoate + Pyruvate in the cytosol. L 3 aminoisobutyrate transaminase, no gene assigned.
Subsystem: Valine, leucine, and isoleucine metabolism

- Undecaprenyl-diphospho-N-acetylmuramoyl-L-alanyl-D-glutamyl-meso-2,6-diaminopimeloyl-D-alanyl-D-alanine + 5 Glycine -> Undecaprenyl-diphospho-N-acetylmuramoyl-(N-acetylglucosamine)-L-alanyl-D-glutaminyl-meso-2,6-diaminopimeloyl-D-alanyl-D-alanine in the cytosol. LADMA6, no gene assigned.
Subsystem: Peptidoglycan biosynthesis

- D-Galactose + H+ + Nicotinamide adenine dinucleotide phosphate - reduced -> Galactitol + Nicotinamide adenine dinucleotide phosphate in the cytosol. D-Galactose:NADP+ 1-oxidoreductase (EC 1.1.1.21), no gene assigned.
Subsystem: Galactose metabolism

- Cytidine + DATP C10H12N5O12P3 -> DADP C10H12N5O9P2 + CMP in the cytosol. DATP cytidine 5'-phosphotransferase, no gene assigned.
- 5-Methylcytosine + H2O + H+ -> Thymine C5H6N2O2 + Ammonium in the cytosol. 5-Methylcytosine aminohydrolase (EC 3.5.4.1), no gene assigned.
Subsystem: Nucleotide Metabolism

- (2R,4S)-2-methyl-2,4-dihydroxydihydrofuran-3-one + H2O -> (2R,4S)-2-methyl-2,3,3,4-tetrahydroxytetrahydrofuran in the cytosol. (2R,4S)-2-methyl-2,3,3,4-tetrahydroxytetrahydrofuran synthesis (spontaneous), no gene assigned.
Subsystem: Methionine Metabolism

- Mycothiol conjugated methanol + Nicotinamide adenine dinucleotide -> Mycothiol conjugated aldehyde + H+ + Nicotinamide adenine dinucleotide - reduced in the cytosol. MDFDH, no gene assigned.
- Sulfite + H2O + O2 -> Hydrogen peroxide + H+ + Sulfate in the cytosol. Sulfite oxidase (EC 1.8.3.1), no gene assigned.
Subsystem: Sulfur metabolism

- Acetyl-CoA + 2-Oxoglutarate -> Trans-homoaconitate + Coenzyme A + H+ in the cytosol. AKGCAL (EC 4.1.3), no gene assigned.
Subsystem: Coenzyme B Biosynthesis

- 2-Aminomuconate 6-semialdehyde + H2O + Nicotinamide adenine dinucleotide -> 2-Aminomuconate + 2 H+ + Nicotinamide adenine dinucleotide - reduced in the cytosol. Aminomuconate-semialdehyde dehydrogenase (EC 1.2.1.32), no gene assigned.
- 5-Hydroxykynurenine + H+ -> 5-Hydroxykynurenamine + CO2 in the cytosol. 5-Hydroxykynurenamine decarboxy-lyase (EC 4.1.1.28), no gene assigned.
Subsystem: Tryptophan metabolism

- THF-hexaglutamate -> 6 L-Glutamate + 5,6,7,8-Tetrahydrofolate in the cytosol. Gamma-glutamyl hydrolase EC:3.4.19.9, no gene assigned.
- Haxglutamyl folate (DHF) + ATP + L-Glutamate -> Heptaglutamyl folate (DHF) + ADP + H+ + Phosphate in the cytosol. Folylpolyglutamate synthetase (DHF), no gene assigned.
Subsystem: Folate Metabolism

- Oxidized electron acceptor + Reduced thioredoxin -> Reduced electron acceptor + Oxidized thioredoxin + 2 H+ in the cytosol. THIELEC, no gene assigned.
- Guanosine 3,5-bis(diphosphate) + H+ + Phosphate -> Guanosine 3'-diphosphate 5'-triphosphate + H2O in the cytosol. Polyphosphate phosphohydrolase, no gene assigned.
Subsystem: Purine metabolism

- 1D myo Inositol 1 3 4 5 6 pentakisphosphate C6H7O21P5 + ATP -> Diphosphoinositol tetrakisphosphate C6H7O24P6 + ADP in the cytosol. Diphosphoinositol 1 3 4 6 tetrakisphosphate synthase, no gene assigned.
Subsystem: Phospholipid Metabolism

- 2,3-Dioxo-L-gulonate + Hydrogen peroxide -> Oxalate + L-Threonate + 2 H+ in the cytosol. 2,3-dioxo-L-gulonate:hydrogen peroxide oxireductase, no gene assigned.
Subsystem: Ascorbate and aldarate metabolism

- Tetrahydrobiopterin-4a-carbinolamine -> O2'-4a-cyclic-tetrahydrobiopterin + H2O in the cytosol. 4A-Hydroxytetrahydrobiopterin Dehydratase, no gene assigned.
Subsystem: TETRAHYDROBIOPTERIN METABOLISM

- L-Serine -> Ammonium + Pyruvate in the cytosol. L-serine deaminase (EC 4.3.1.15, 4.3.1.17, 4.3.1.19), no gene assigned.
Subsystem: Glycine and Serine Metabolism

- Reduced glutathione + Glutathionylspermidine + ATP -> Reduced trypanothione C27H47N9O10S2 + ADP + Phosphate in the cytosol. Trypanothione synthetase, no gene assigned.
Subsystem: Other

- Peptide C2H4NO2RC2H2NOR + Acetyl-CoA -> Nalpha Acetylpeptide C6H7N2O4R2 + Coenzyme A + H+ in the cytosol. Peptide alpha N acetyltransferase (EC 2.3.1.88), no gene assigned.
Subsystem: Other Amino Acid Metabolism

- Presqualene Diphosphate + Diphosphate -> 2 Farnesyl diphosphate in the cytosol. Farnesyl-Diphosphate:Farnesyl-Diphosphate Farnesyltransferase, no gene assigned.
Subsystem: Cholesterol metabolism

- Retinoate -> 9-cis-retinoate in the cytosol. RE2658, no gene assigned.
- 13-cis-retinoate + O2 -> 13-cis-oxo-retinoic acid + H2O in the cytosol. 13-cis-4-oxo-retinoic acid formation (oxidation), no gene assigned.
Subsystem: VITAMIN A METABOLISM

- 2 Ferrioxamine-E-fe + Flavin adenine dinucleotide reduced -> 2 Fe2+ + 2 Ferrioxamine-E + Flavin adenine dinucleotide oxidized + 2 H+ in the cytosol. Ferrioxamine Fe III reduction and offloading, no gene assigned.
- 4 Fe2+ + 4 H+ + O2 -> 4 Iron (Fe3+) + 2 H2O in the cytosol. Ferroxidase (EC 1.16.3.1), no gene assigned.
Subsystem: Inorganic Ion Transport and Metabolism

- Citalopram + H2O + O2 -> Citalopram aldehyde + Dimethylamine + Hydrogen peroxide in the cytosol. Citalopram:oxygen oxidoreductase (deaminating), no gene assigned.
Subsystem: Drug metabolism - cytochrome P450

- Menaquinone 7 C46H64O2 + H2O + Pyruvate -> Acetate + Menaquinol 7 C46H66O2 + CO2 in the cytosol. Pyruvate:menaquinone oxidoreductase, no gene assigned.
Subsystem: Energy Production and Conversion

- 1,2-Diacyl-sn-glycerol(20:5(5Z,8Z,11Z,14Z,17Z)/16:1(9Z)) + UDPgalactose -> 1,2-Diacyl-3-O-galactosyl-sn-glycerol(20:5(5Z,8Z,11Z,14Z,17Z)/16:1(9Z)) + UDP C9H11N2O12P2 + H+ in the cytosol. Monogalactosyldiacylglycerol synthase(20:5(5Z,8Z,11Z,14Z,17Z)/16:1(9Z)), no gene assigned.
Subsystem: Galactoglycerolipid metabolism

- Undecaprenol + ATP -> Undecaprenyl phosphate + ADP + H+ in the cytosol. Undecaprenol kinase (reversible), no gene assigned.
Subsystem: Carbohydrate Metabolism

- ATP + L-Methionine + L-Tyrosine -> Met Tyr C14H20N2O4S + ADP + H+ + Phosphate in the cytosol. L amino acid ligase  Met Tyr, no gene assigned.
- L-Alanine + ATP + L-Histidine -> Ala His C9H14N4O3 + ADP + H+ + Phosphate in the cytosol. L amino acid ligase  ala his, no gene assigned.
Subsystem: Amino acids and related molecules

- 2',3'-Cyclic CMP + H2O -> 3 CMP C9H12N3O8P + H+ in the cytosol. 2  3  cyclic nucleotide 2  phosphodiesterase  2  3  cyclic CMP (EC 3.1.4.16), no gene assigned.
Subsystem: Nucleotides and nucleic acids

- Cobalt-sirohydrochlorin + S-Adenosyl-L-methionine -> Cobalt-factor III + S-Adenosyl-L-homocysteine + H+ in the cytosol. CPC2MTE, no gene assigned.
Subsystem: Vitamin B12 and protoheme metabolism

- Nicotinate + 0.5 O2 -> 6-Hydroxynicotinate in the cytosol. Nicotinic acid 6 Hydroxylase, no gene assigned.
Subsystem: Aromatic Compounds Degradation, Nicotinic acid pathway

- 2 Alpha,alpha-Trehalose 6-mycolate + H2O -> Trehalose dimycolate (alpha mycolate + ketomycolate) + Trehalose + 2 H+ in the cytosol. MNXR90624, no gene assigned.
Subsystem: Mycolic acid pathway

- Glycine + O2 -> Iminoglycine + Hydrogen peroxide in the cytosol. Glycine oxidase (ThiO), no gene assigned.
Subsystem: Cofactor biosynthesis: Thiamine (B1)

- L-Arginine + H+ + Nicotinamide adenine dinucleotide phosphate - reduced + O2 -> N-(omega)-Hydroxyarginine + H2O + Nicotinamide adenine dinucleotide phosphate in the cytosol. L-Arginine,NADPH:oxygen oxidoreductase (N-(omega)-hydroxyarginine-forming) (EC 1.14.13.39), no gene assigned.
- L-Glutamate 5-phosphate + H+ + Nicotinamide adenine dinucleotide phosphate - reduced -> L-Glutamate 5-semialdehyde + Nicotinamide adenine dinucleotide phosphate + Phosphate in the cytosol. Glutamate-5-semialdehyde dehydrogenase (EC 1.2.1.41), no gene assigned.
Subsystem: Arginine and proline metabolism

- Phosphoenolpyruvate + ADP + H+ -> ATP + Pyruvate in the cytosol. Pyruvate kinase (EC 2.7.1.40), no gene assigned.
- Beta-D-Glucose-6-Phosphate -> D-Glucose 6-phosphate in the cytosol. Alpha-D-Glucose 6-Phosphate Ketol-Isomerase, no gene assigned.
Subsystem: Glycolysis / Gluconeogenesis

- D-Mannose 1-phosphate + ATP -> D-Mannose 1,6-bisphosphate + ADP + H+ in the cytosol. RE1508, no gene assigned.
Subsystem: Fructose and mannose metabolism

- Nitric oxide + Superoxide anion -> Nitrate in the cytosol. NO, no gene assigned.
Subsystem: Redox Metabolism

- Linoleic coenzyme A + sn-Glycerol 3-phosphate -> Alpha hs 18 2 + Coenzyme A in the cytosol. GPAM hs 18 2, no gene assigned.
Subsystem: Expanded DAG metabolism

- Benzo[a]pyrene-2,3-oxide + H2O -> Benzo[a]pyrene-2,3-diol in the cytosol. RN0021, no gene assigned.
Subsystem: Xenobiotics metabolism

- UTP C9H11N2O15P3 + Cytidine -> CMP + H+ + UDP C9H11N2O12P2 in the cytosol. UTP:cytidine 5'-phosphotransferase (EC 2.7.1.48), no gene assigned.
- ITP C10H11N4O14P3 + Uridine -> IDP C10H11N4O11P2 + UMP C9H11N2O9P + H+ in the cytosol. Uridine kinase (ITP:Uridine) (EC 2.7.1.48), no gene assigned.
Subsystem: Pyrimidine metabolism

- GDP-4-dehydro-6-deoxy-D-mannose + H+ + Nicotinamide adenine dinucleotide - reduced -> GDP-L-fucose + Nicotinamide adenine dinucleotide in the cytosol. GDP-L-fucose:NADP+ 4-oxidoreductase (3,5-epimerizing) Fructose and mannose metabolism EC:1.1.1.271, no gene assigned.
Subsystem: Aminosugar metabolism

- (R)-3-Hydroxy-3-methyl-2-oxopentanoate + H+ + Nicotinamide adenine dinucleotide phosphate - reduced -> (R)-2,3-Dihydroxy-3-methylpentanoate + Nicotinamide adenine dinucleotide phosphate in the cytosol. Ketol-acid reductoisomerase, (R)-2,3-Dihydroxy-3-methylpentanoate forming, no gene assigned.
Subsystem: Amino acid metabolism: Valine, Leucine and Isoleucine biosynthesis

- DTDP-L-rhamnose + Rhamnose phenol phthiocerol dimycocerosate (Mtb) -> DTDP C10H13N2O11P2 + Rhamnose rhamnose phenol phthiocerol dimycocerosate (Mtb) + H+ in the cytosol. RRPPDIMAS, no gene assigned.
Subsystem: Phenolic glycolipid biosynthesis

- Stearoyl-CoA (n-C18:0CoA) -> 1.125 R group 3 Coenzyme A homo sapiens in the cytosol. R group artificial flux, no gene assigned.
- R group 4 Coenzyme A -> Rtotalcoa c in the cytosol. R total flux, no gene assigned.
Subsystem: R Group Synthesis

- Xylitol C5H12O5 + Nicotinamide adenine dinucleotide -> L-Xylulose + H+ + Nicotinamide adenine dinucleotide - reduced in the cytosol. Xylitol:NAD oxidoreductase Pentose and glucuronate interconversions EC:1.1.1.15 (EC 1.1.1.10, 1.1.1.14), no gene assigned.
Subsystem: Pentose phosphate pathway

- Selenocystathionine + H2O -> 2-Oxobutanoate + Selenocysteine + Ammonium in the cytosol. Selanocystathionine g-lyase (EC 4.4.1.1), no gene assigned.
Subsystem: Selenoamino acid metabolism

- Glycerol 2-phosphate -> sn-Glycerol 3-phosphate in the cytosol. Formation of Glycerol-3-Phosphate, no gene assigned.
Subsystem: Transport, extracellular

- 3-(4-Hydroxyphenyl)pyruvate + Ferredoxin (oxidized form 4:2) + Coenzyme A -> Ferredoxin (reduced form 4:2) + 4 Hydroxyphenylacetyl CoA C29H42N7O18P3S + CO2 + H+ in the cytosol. Indolepyruvate ferredoxin oxidoreductase (hydroxyphenylpyvurate), no gene assigned.
Subsystem: Tyrosine, Tryptophan, and Phenylalanine Metabolism

- Globoside (homo sapiens) + UDP-N-acetyl-D-galactosamine -> N-Acetyl-D-galactosaminyl-N-Acetyl-D-galactosaminyl-1,3-D-galactosyl-1,4-D-galactosyl-1,4-D-glucosylceramide + H+ + UDP C9H11N2O12P2 in the cytosol. Globoside Alpha-N-Acetylgalactosaminyltransferase, no gene assigned.
Subsystem: Glycosphingolipid metabolism

- D-ribitol 5-phosphate + Nicotinamide adenine dinucleotide phosphate -> D-Ribulose 5-phosphate + 3 H+ + Nicotinamide adenine dinucleotide phosphate - reduced in the cytosol. R5P2D, no gene assigned.
Subsystem: Pentose and glucuronate interconversions

- 4 4 dimethylzymosterol C29H48O + 3 H+ + 3 Nicotinamide adenine dinucleotide phosphate - reduced + 3 O2 -> 4 Methylzymosterol intermediate 1 C29H46O3 + 4 H2O + 3 Nicotinamide adenine dinucleotide phosphate in the cytosol. C 4 sterol methyl oxidase  4 4 dimethylzymosterol, no gene assigned.
Subsystem: Sterol Metabolism

- Apocarboxlase (no lys residue) + L-Lysine -> Apocarboxylase (Lys residue) + H2O + H+ in the cytosol. Apocarboxylase formation, no gene assigned.
Subsystem: Biotin metabolism

- N2m2nmasn (w/o peptide linkage) + H2O -> N-Acetyl-D-glucosamine + Reducing GlcNAc removed form of n2m2nmasn (w/o peptide) in the cytosol. Endo-beta-N-acetylglucosaminidase, no gene assigned.
Subsystem: N-Glycan Degradation

- GTP C10H12N5O14P3 + 3 H2O -> 2 5 Diamino 6 hydroxy 4 5 phosphoribosylamino pyrimidine C9H14N5O8P + Formate + 2 H+ + Diphosphate in the cytosol. GTP cyclohydrolase II, no gene assigned.
Subsystem: Riboflavin metabolism

- Phosphatidylethanolamine (homo sapiens, C16:0, C18:2) + L-Serine -> Ps hs 16 0 18 2 + Ethanolamine in the cytosol. PSSA2 hs 16 0 18 2, no gene assigned.
Subsystem: Expanded Phospholipid metabolism

- Arachidonic acid + H+ + Nicotinamide adenine dinucleotide phosphate - reduced + O2 -> 11,12-EET + H2O + Nicotinamide adenine dinucleotide phosphate in the cytosol. HMR 0950, no gene assigned.
Subsystem: Arachidonic acid metabolism

- Reduced ferredoxin + Nicotinamide adenine dinucleotide phosphate -> Oxidized ferredoxin + H+ + Nicotinamide adenine dinucleotide phosphate - reduced in the cytosol. FRDO (EC 1.18.1.2), no gene assigned.
Subsystem: Respiratory chain

- Chromate + 2 H+ + 2 Nicotinamide adenine dinucleotide phosphate - reduced + 2 O2 -> Chromite + 2 Hydrogen peroxide + 2 Nicotinamide adenine dinucleotide phosphate + Superoxide anion in the cytosol. Chromate reductase, no gene assigned.
Subsystem: Heavy Metal Tolerance

- 3-methoxy-acetaminophen + 3'-Phosphoadenylyl sulfate + S-Adenosyl-L-homocysteine -> Adenosine 3',5'-bisphosphate + Sulphate-conjugate-3-methoxy-acetaminophen + S-Adenosyl-L-methionine in the cytosol. Sulphation of 3-methoxy-acetaminophen in hepatocytes, no gene assigned.
Subsystem: Drug metabolism

- Procollagen L-lysine + 2-Oxoglutarate + O2 -> Procollagen 5-hydroxy-L-lysine + CO2 + Succinate in the cytosol. Procollagen-lysine 1, 2-oxoglutarate 5-dioxygenase (EC 1.14.11.4), no gene assigned.
Subsystem: Lysine metabolism

- 2-O-(3'-hydroxy)phytanyl-3-O-phytanyl-sn-glycero-l-phosphoserine + H+ -> 2-O-(3'-hydroxy)phytanyl-3-O-phytanyl-sn-glycero-l-phosphoethanolamine + CO2 in the cytosol. HASD, no gene assigned.
Subsystem: Lipid & Cell Wall Metabolism

- Trans-Octodec-2-enoyl-ACP + H+ + Nicotinamide adenine dinucleotide phosphate - reduced -> Octodecanoyl-ACP + Nicotinamide adenine dinucleotide phosphate in the cytosol. Trans-Octodec-2-enoyl-ACP NAD oxidoreductase A-specific, no gene assigned.
Subsystem: Lipid Metabolism

- Lipoate + ATP + H+ -> Lipoyl-adenylate + Diphosphate in the cytosol. Lipoate-ATP adenylate transferase, no gene assigned.
Subsystem: Cofactor biosynthesis: Lipoate biosynthesis